ArabidopsisCoreModel (emilpaulitz/PCM), a genome-scale metabolic model of Arabidopsis thaliana: subsystems with one or two reactions (part 1 of 4)

starch degradation
- Starch, X+1 glucose units + Maltose => Starch, X+2 glucose units + D-Glucose in the cytosol. disproportionating enzyme (EC 2.4.1.25), encoded by DPE1 [AT5G64860] or DPE2 [AT2G40840].
- Starch, X+2 glucose units + Orthophosphate => Starch, X+1 glucose units + D-Glucose 1-phosphate in the cytosol. (starch) phosphorylase (EC 2.4.1.1), encoded by PHS2 [AT3G46970].

starch degradation, sucrose degradation
- D-Glucose + Adenosine triphosphate => D-Glucose 6-phosphate + Adenosine diphosphate + H+ in the cytosol. Hexokinase (EC 2.7.1.1), encoded by HXK2 [AT2G19860].

sucrose synthesis, sucrose degradation, gluconeogenesis
- D-Fructose 6-phosphate <=> D-Glucose 6-phosphate in the cytosol. G6P isomerase (EC 5.3.1.9), encoded by PGI1 [AT4G24620] or AT5G42740.

sucrose synthesis, sucrose degradation
- D-Glucose 6-phosphate <=> D-Glucose 1-phosphate in the cytosol. Phosphoglucomutase (EC 5.4.2.2), encoded by PGM3 [AT1G23190] or PGM2 [AT1G70730] or PGM [AT5G51820].

sucrose synthesis, sucrose degradation, pyrophosphate recycling
- H+ + D-Glucose 1-phosphate + Uridine triphosphate <=> UDP-Glucose + Diphosphate in the cytosol. UDPG pyrophosphorylase (EC 2.7.7.9), encoded by UGP2 [AT5G17310] or UGP1 [AT3G03250].

trehalose synthesis
- D-Glucose 6-phosphate + UDP-Glucose => Uridine diphosphate + Trehalose 6-phosphate in the cytosol. UDPG:G6P glucosyltransferase (EC 2.4.1.15), encoded by TPS10 [AT1G60140] or TPS11 [AT2G18700] or TPS1 [AT1G78580] or TPS2 [AT1G16980] or TPS3 [AT1G17000] or TPS7 [AT1G06410].
- H2O + Trehalose 6-phosphate => Orthophosphate + Trehalose in the cytosol. Tre phosphatase (EC 3.1.3.12), encoded by TPPC [AT1G22210] or TPPD [AT1G35910] or TPPE [AT2G22190] or TPPF [AT4G12430] or TPPG [AT4G22590] or TPPH [AT4G39770] or TPPJ [AT5G65140].

pyruvate decarboxylation, tricarboxylic acid cycle
- Dihydrolipoamide + NAD+ => H+ + Lipoamide + NADH in the mitochondrion. DHL dehydrogenase (EC 1.8.1.4), encoded by mtLPD1 [AT1G48030] or mtLPD2 [AT3G17240].

tricarboxylic acid cycle, oxidative phosphorylation
- Succinate + Ubiquinone => Fumarate + Ubiquinol in the mitochondrion. SCA dehydrogenase (Q) (EC 1.3.5.1), encoded by (SDH1-1 [AT5G66760] or SDH1-2 [AT2G18450]) and (SDH2-1 [AT3G27380] or SDH2-2 [AT5G40650] or SDH2-3 [AT5G65165]) and (SDH3-1 [AT5G09600] or SDH3-2 [AT4G32210]) and SDH4 [AT2G46505] and SDH5 [AT1G47420] and SDH6 [AT1G08480] and (SDH7 [AT3G47833] or SDH7 [AT5G62575]) and SDH8 [AT2G46390].

photorespiration, glycine synthesis
- Glyoxylate + L-Glutamate => Glycine + 2-Oxoglutarate in the peroxisome. Glu:GLX aminotransferase (EC 2.6.1.4), encoded by GGT1 [AT1G23310] or AOAT2 [AT1G70580].
- Glyoxylate + L-Serine => Glycine + Hydroxypyruvate in the peroxisome. Ser:GLX aminotransferase (EC 2.6.1.45), encoded by AGT [AT2G13360].

actyl-coenzyme A synthesis
- Adenosine triphosphate + Citrate + Coenzyme A => Adenosine diphosphate + Orthophosphate + Oxaloacetate + Acetyl-Coenzyme A in the cytosol. ATP-Cit lyase (EC 2.3.3.8), encoded by (ACLA-1 [AT1G10670] or ACLA-2 [AT1G60810] or ACLA-3 [AT1G09430]) and (ACLB-1 [AT3G06650] or ACLB-2 [AT5G49460]).

pyrophosphate recycling
- H2O + Diphosphate => H+ + 2 Orthophosphate in the cytosol. inorganic PPiase (EC 3.6.1.1), encoded by PPa3 [AT2G46860] or PPa1 [AT1G01050] or PPa4 [AT3G53620] or PPa2 [AT2G18230].
- D-Fructose 6-phosphate + Diphosphate <=> H+ + Orthophosphate + D-Fructose 1,6-bisphosphate in the cytosol. PPi-dep.  Phosphofructokinase (EC 2.7.1.90), encoded by AT1G20950 or AT1G76550 or AT1G12000 or MEE51 [AT4G04040].

THF recycling
- NADPH + Dihydrofolate => NADP+ + 5,6,7,8-Tetrahydrofolate in the cytosol. Dihydrofolate reductase (EC 1.5.1.3), encoded by AT2G21550 or THY-1 [AT2G16370].
- Adenosine triphosphate + 5,6,7,8-Tetrahydrofolate + Formate => Adenosine diphosphate + Orthophosphate + 10-Formyltetrahydrofolate in the chloroplast. For-THF ligase (EC 6.3.4.3), encoded by THFS [At1g50480].

TRX recycling
- NADPH + Oxidized thioredoxin => NADP+ + Reduced thioredoxin in the cytosol. Thioredoxin reductase (EC 1.8.1.9), encoded by NTRB [AT4G35460] or NTRA [AT2G17420] or NTRC [AT2G41680].

nitrate assimilation
- NADH + Nitrate => H2O + NAD+ + Nitrite in the cytosol. NO3 reductase (EC 1.7.1.1), encoded by NIA1 [AT1G77760] or NIA2 [AT1G37130].
- NADPH + Nitrate <=> H2O + NADP+ + Nitrite in the cytosol. NO3 reductase (EC 1.7.1.3), encoded by NIA1 [AT1G77760] or NIA2 [AT1G37130].

carbon fixation
- H2O + CO2 => H+ + Bicarbonate in the cytosol. HCO3 dehydratase (EC 4.2.1.1), encoded by ACA5 [AT1G08065] or ACA3 [AT5G04180] or ACA4 [AT4G20990] or ACA6 [AT4G21000] or ACA2 [AT2G28210] or ACA1 [AT3G52720] or BCA3 [AT1G23730] or CA2 [AT5G14740].

alanine synthesis
- Pyruvate + L-Glutamate <=> 2-Oxoglutarate + L-Alanine in the mitochondrion. Ala transaminase (EC 2.6.1.2), encoded by ALAAT2 [AT1G72330] or PYD4 [AT3G08860] or AlaAT1 [AT1G17290].
- L-Glutamate + Pyruvate <=> 2-Oxoglutarate + L-Alanine in the peroxisome. Ala transaminase (EC 2.6.1.2), encoded by GGT1 [AT1G23310] or AOAT2 [AT1G70580].

arginine synthesis, IMP synthesis, AMP synthesis
- H2O + Fumarate => Malate in the cytosol. Fum hydratase (EC 4.2.1.2), encoded by FUM2 [AT5G50950].

asparagine synthesis, lysine synthesis, methionine synthesis
- Adenosine triphosphate + H2O + L-Glutamine + L-Aspartate => H+ + Diphosphate + Adenosine 5-phosphate + L-Glutamate + L-Asparagine in the cytosol. Asn synthase (EC 6.3.5.4), encoded by ASN2 [AT5G65010] or ASN3 [AT5G10240] or ASN1 [AT3G47340].

glutamine synthesis
- Adenosine triphosphate + L-Glutamate + Ammonia => Adenosine diphosphate + H+ + Orthophosphate + L-Glutamine in the cytosol. Gln synthetase (EC 6.3.1.2), encoded by GSR 1 [AT5G37600] or GLN1.3 [AT3G17820] or GLN1;4 [AT5G16570] or GSR2 [AT1G66200].
- Adenosine triphosphate + Ammonia + L-Glutamate => H+ + Adenosine diphosphate + Orthophosphate + L-Glutamine in the mitochondrion. Gln synthetase (EC 6.3.1.2), encoded by GS2 [AT5G35630].

glycine synthesis
- L-Threonine => Acetaldehyde + Glycine in the cytosol. Thr aldolase (EC 4.1.2.5), encoded by THA1 [AT1G08630].
- H2O + NAD+ + Acetaldehyde => H+ + NADH + Acetate in the cytosol. ACD oxidoreductase (EC 1.2.1.3), encoded by ALDH22A1 [AT3G66658] or ALDH2C4 [AT3G24503] or ALDH3F1 [AT4G36250] or ALDH3H1 [AT1G44170] or ALDH7B4 [AT1G54100].

methionine synthesis, THF recycling
- NADH + 5,10-Methylenetetrahydrofolate => NAD+ + 5-Methyltetrahydrofolate in the cytosol. 5M-THF oxidoreductase (EC 1.5.1.20), encoded by MTHFR2 [AT2G44160] or MTHFR1 [AT3G59970].
- H2O + Glycine + 5,10-Methylenetetrahydrofolate <=> 5,6,7,8-Tetrahydrofolate + L-Serine in the cytosol. Gly hydroxymethyltransferase (EC 2.1.2.1), encoded by SHM4 [AT4G13930] or EDA36 [AT4G13890].

serine racemization
- L-Serine => Pyruvate + Ammonia in the cytosol. Ser racemase (EC 4.3.1.18), encoded by SR [AT4G11640].

CTP synthesis
- Adenosine triphosphate + H2O + Uridine triphosphate + L-Glutamine => Adenosine diphosphate + 2 H+ + Orthophosphate + L-Glutamate + Cytidine triphosphate in the cytosol. CTP synthase (EC 6.3.4.2), encoded by emb2742 [AT3G12670] or AT4G02120 or AT4G20320 or AT2G34890 or AT1G30820.

maintenance
- Adenosine triphosphate + H2O => Adenosine diphosphate + H+ + Orthophosphate in the cytosol. Maintenance, no gene assigned.
- H2O + Adenosine triphosphate => H+ + Adenosine diphosphate + Orthophosphate in the mitochondrion. Maintenance, no gene assigned.

Glycolysis / Gluconeogenesis,Pyruvate metabolism,MetaCyc:L-valine biosynthesis
- H+ + 2 Pyruvate => CO2 + 2-Acetolactate in the chloroplast. pyruvate:pyruvate acetaldehydetransferase (decarboxylating); (EC 2.2.1.6), encoded by CSR1 [At3g48560].

Glyoxylate and dicarboxylate metabolism,Nitrogen metabolism,MetaCyc:glutamate-glutamine shuttle,MetaCyc:L-glutamate biosynthesis V,MetaCyc:Inorganic Nitrogen Assimilation,MetaCyc:nitrogen remobilization from senescing leaves,MetaCyc:ammonia assimilation cycle II
- 2 H+ + 2-Oxoglutarate + L-Glutamine + 2 Reduced ferredoxin => 2 L-Glutamate + 2 Oxidized ferredoxin in the chloroplast. L-glutamate:ferredoxin oxidoreductase (transaminating) (EC 1.4.7.1), encoded by GLU2 [At2g41220] or GLU1 [At5g04140] or GLT1 [At5g53460].

Starch and sucrose metabolism,
- H2O + Maltose => 2 D-Glucose in the chloroplast. maltose glucohydrolase (EC 3.2.1.20), encoded by HGL1 [At3g23640].
- H2O + ADP-Glucose => 2 H+ + Adenosine 5-phosphate + Glucose 1-phosphate in the chloroplast. ADP-glucose glucose-1-phosphohydrolase (EC 3.6.1.21), encoded by NUDX14 [At4g11980]. Imported from aragem model, gpr from Uniprot

Lightreactions,
- H2O + Adenosine triphosphate => H+ + Adenosine diphosphate + Orthophosphate in the chloroplast. ATP phosphohydrolase (EC 3.6.1.5, 3.6.1.8, 3.6.1.15, 3.6.1.-, 7.1.2.2), encoded by FNR2 [At1g20020] or FNR1 [At5g66190].
- Adenosine diphosphate [chloroplast] + Orthophosphate [chloroplast] + 4 H+ [thylakoidLumen] <=> H2O [chloroplast] + 3 H+ [chloroplast] + Adenosine triphosphate [chloroplast]. ATPase_h (EC 3.6.3.14), encoded by atpA [AtCg00120] and atpF [AtCg00130] and atpH [AtCg00140] and atpI [AtCg00150] and atpE [AtCg00470] and atpB [AtCg00480].

Alanine, aspartate and glutamate metabolism,Nitrogen metabolism,MetaCyc:L-glutamate biosynthesis IV,MetaCyc:Inorganic Nitrogen Assimilation,MetaCyc:ammonia assimilation cycle I
- H+ + 2-Oxoglutarate + L-Glutamine + Nicotinamide adenine dinucleotide - reduced => NAD+ + 2 L-Glutamate in the chloroplast. L-glutamate:NAD+ oxidoreductase (transaminating) (EC 1.4.1.14), encoded by GLT1 [At5g53460].

Water-water cycle,
- H+ + Nicotinamide adenine dinucleotide - reduced + 2 Monodehydroascorbate => NAD+ + 2 Ascorbate in the chloroplast. NADH:monodehydroascorbate oxidoreductase (EC 1.6.5.4), encoded by MDAR6 [At1g63940].

Alanine, aspartate and glutamate metabolism,Nitrogen metabolism,
- H+ + 2-Oxoglutarate + L-Glutamine + Nicotinamide adenine dinucleotide phosphate - reduced => 2 L-Glutamate + Nicotinamide adenine dinucleotide phosphate in the chloroplast. L-glutamate:NADP+ oxidoreductase (transaminating) (EC 1.4.1.13), encoded by GLT1 [At5g53460].

Glutathione metabolism,MetaCyc:glutathione-peroxide redox reactions
- H+ + Glutathione disulfide + Nicotinamide adenine dinucleotide phosphate - reduced => 2 Glutathione + Nicotinamide adenine dinucleotide phosphate in the chloroplast. glutathione:NADP+ oxidoreductase (EC 1.8.1.7), encoded by GR [At3g54660].

Purine metabolism,Nucleotide metabolism,MetaCyc:adenosine ribonucleotides de novo biosynthesis
- Adenosine triphosphate + Adenosine 5-phosphate <=> 2 Adenosine diphosphate in the chloroplast. ATP:AMP phosphotransferase (EC 2.7.4.3), encoded by AT5G35170 [At5g35170].

Nucleotide metabolism,Pyrimidine metabolism,MetaCyc:UTP and CTP de novo biosynthesis,MetaCyc:pyrimidine ribonucleotides interconversion
- Adenosine triphosphate + Uridine 5-phosphate <=> Adenosine diphosphate + Uridine diphosphate in the chloroplast. ATP:UMP phosphotransferase (EC 2.7.4.14, 2.7.4.22), encoded by AT3G18680 [At3g18680].
- Adenosine triphosphate + Uridine diphosphate => Adenosine diphosphate + Uridine triphosphate in the chloroplast. ATP:UDP phosphotransferase (EC 2.7.4.6), encoded by NDPK3 [At4g11010] or AT4G23895 [At4g23895] or AT4G23900 [At4g23900] or NDPK2 [At5g63310].

Calvin-Benson cycle,Glycolysis / Gluconeogenesis,Pyruvate metabolism,MetaCyc:nitrogen remobilization from senescing leaves
- Orthophosphate + Adenosine triphosphate + Pyruvate => H+ + Phosphoenolpyruvate + Adenosine 5-phosphate + Diphosphate, Pyrophosphate in the chloroplast. ATP:pyruvate,phosphate phosphotransferase (EC 2.7.9.1), encoded by PPDK [At4g15530].

Calvin-Benson cycle,Pyruvate metabolism,MetaCyc:gluconeogenesis I
- Malate + Nicotinamide adenine dinucleotide phosphate => CO2 + Pyruvate + Nicotinamide adenine dinucleotide phosphate - reduced in the chloroplast. (S)-Malate:NADP+ oxidoreductase(oxaloacetate-decarboxylating) (EC 1.1.1.40), encoded by NADP-ME4 [At1g79750].

Glycine, serine and threonine metabolism,MetaCyc:glycine degradation
- L-Serine => Pyruvate + Ammonia in the chloroplast. L-serine ammonia-lyase (EC 4.3.1.19, 4.3.1.17), encoded by OMR1 [At3g10050].

Glyoxylate and dicarboxylate metabolism,Glycolysis / Gluconeogenesis,MetaCyc:ethanol degradation II
- Adenosine triphosphate + Acetate + Coenzyme A => Adenosine 5-phosphate + Diphosphate, Pyrophosphate + [FA0705] CoA 2:0 [Acetyl coenzyme A] in the chloroplast. Acetate:CoA ligase (AMP-forming) (EC 6.2.1.1), encoded by OPCL1 [At1g20510] or ACS [At5g36880].

Pyruvate metabolism
- 2 H+ + Adenosine triphosphate + Acetate <=> Diphosphate, Pyrophosphate + Acetyl adenylate in the chloroplast. ATP:acetate adenylyltransferase (EC 6.2.1.1), encoded by OPCL1 [At1g20510] or ACS [At5g36880].
- Coenzyme A + Acetyl adenylate <=> 2 H+ + Adenosine 5-phosphate + [FA0705] CoA 2:0 [Acetyl coenzyme A] in the chloroplast. acetyl adenylate:CoA acetyltransferase (EC 6.2.1.1), encoded by OPCL1 [At1g20510] or ACS [At5g36880].

Arginine and proline metabolism,MetaCyc:L-Ndelta-acetylornithine biosynthesis,MetaCyc:L-citrulline biosynthesis,MetaCyc:L-ornithine biosynthesis II,MetaCyc:L-proline biosynthesis I (from L-glutamate)
- 2 H+ + Adenosine triphosphate + L-Glutamate => Adenosine diphosphate + L-gamma-glutamyl in the chloroplast. ATP:L-glutamate 5-phosphotransferase (EC 2.7.2.11), encoded by P5CS1 [At2g39800] or P5CS2 [At3g55610].
- Nicotinamide adenine dinucleotide phosphate - reduced + L-gamma-glutamyl => H+ + Orthophosphate + Nicotinamide adenine dinucleotide phosphate + L-glutamic in the chloroplast. L-glutamate-5-semialdehyde:NADP+ 5-oxidoreductase (phosphorylating) (EC 1.2.1.41), encoded by P5CS1 [At2g39800] or P5CS2 [At3g55610].

Alanine, aspartate and glutamate metabolism,Arginine and proline metabolism,MetaCyc:L-citrulline biosynthesis,MetaCyc:L-glutamine degradation I
- H2O + L-Glutamine => Ammonia + L-Glutamate in the chloroplast. L-glutamine amidohydrolase (EC 1.4.7.1, 2.6.1.85, 6.3.4.2, 6.3.5.5), encoded by emb1997 [At2g28880] or GLU2 [At2g41220] or GLU1 [At5g04140] or GLT1 [At5g53460].

Alanine, aspartate and glutamate metabolism,Calvin-Benson cycle,Arginine and proline metabolism,2-Oxocarboxylic acid metabolism,MetaCyc:L-alanine biosynthesis II,MetaCyc:L-alanine degradation II (to D-lactate),MetaCyc:L-alanine degradation III
- 2-Oxoglutarate + L-Alanine <=> Pyruvate + L-Glutamate in the chloroplast. L-alanine:2-oxoglutarate aminotransferase (EC 2.6.1.2), encoded by AlaAT1 [At1g17290] or GGT1 [At1g23310] or AOAT2 [At1g70580] or ALAAT2 [At1g72330].

Glutathione metabolism,2-Oxocarboxylic acid metabolism
- Nicotinamide adenine dinucleotide phosphate + Isocitrate <=> CO2 + 2-Oxoglutarate + Nicotinamide adenine dinucleotide phosphate - reduced in the chloroplast. Isocitrate:NADP+ oxidoreductase (decarboxylating) (EC 1.1.1.42), encoded by AT5G14590 [At5g14590].

Water-water cycle,MetaCyc:superoxide radicals degradation,MetaCyc:reactive oxygen species degradation
- 2 H+ + 2 Superoxide <=> O2 + Hydrogen peroxide in the chloroplast. superoxide:superoxide oxidoreductase (EC 1.15.1.1), encoded by CSD2 [At2g28190] or FSD3 [At5g23310].

photorespiration,MetaCyc:malate-oxaloacetate shuttle II,MetaCyc:glyoxylate cycle,MetaCyc:TCA cycle variation V (plant),MetaCyc:gluconeogenesis I,MetaCyc:malate-oxaloacetate shuttle I,MetaCyc:TCA cycle II (plants and fungi)
- NAD+ + Malate <=> H+ + Oxaloacetate + Nicotinamide adenine dinucleotide - reduced in the chloroplast. (S)-malate:NAD+ oxidoreductase (EC 1.1.1.37), encoded by MDH [At3g47520].

Calvin-Benson cycle,Pyruvate metabolism,MetaCyc:malate-oxaloacetate shuttle II
- Malate + Nicotinamide adenine dinucleotide phosphate <=> H+ + Oxaloacetate + Nicotinamide adenine dinucleotide phosphate - reduced in the chloroplast. (S)-malate:NADP+ oxidoreductase (EC 1.1.1.82), encoded by AT5G58330 [At5g58330].

Glyoxylate and dicarboxylate metabolism,2-Oxocarboxylic acid metabolism,MetaCyc:TCA cycle variation V (plant),MetaCyc:nitrogen remobilization from senescing leaves,MetaCyc:TCA cycle II (plants and fungi),MetaCyc:glyoxylate cycle
- H2O + Oxaloacetate + [FA0705] CoA 2:0 [Acetyl coenzyme A] => H+ + Coenzyme A + Citrate in the chloroplast. acetyl-CoA:oxaloacetate C-acetyltransferase (thioester-hydrolysing) (EC 2.3.3.1, 2.3.3.3, 2.3.3.5, 2.3.3.16), encoded by ATCS [At2g44350] or CSY5 [At3g60100].
- Citrate <=> H2O + cis-Aconitate in the chloroplast. citrate hydro-lyase (cis-aconitate-forming) (EC 4.2.1.3), encoded by ACO3 [At2g05710] or ACO2 [At4g26970] or ACO1 [At4g35830].

Alanine, aspartate and glutamate metabolism,Calvin-Benson cycle,Arginine and proline metabolism,2-Oxocarboxylic acid metabolism,MetaCyc:L-aspartate biosynthesis,MetaCyc:L-aspartate degradation I
- 2-Oxoglutarate + L-Aspartate <=> Oxaloacetate + L-Glutamate in the chloroplast. L-Aspartate:2-oxoglutarate aminotransferase (EC 2.6.1.1), encoded by AAT [At2g22250] or ASP5 [At4g31990].

Glycine, serine and threonine metabolism,2-Oxocarboxylic acid metabolism,Cysteine and methionine metabolism,Lysine biosynthesis,MetaCyc:L-lysine biosynthesis VI,MetaCyc:L-homoserine biosynthesis
- Adenosine triphosphate + L-Aspartate => Adenosine diphosphate + Aspartyl-4-phosphate in the chloroplast. ATP:L-aspartate 4-phosphotransferase (EC 2.7.2.4), encoded by AK-HSDH I [At1g31230] or AK3 [At3g02020] or AK-HSDH II [At4g19710] or AK-LYS1 [At5g13280] or CARAB-AK-LYS [At5g14060].
- Orthophosphate + Nicotinamide adenine dinucleotide phosphate + Aspartate 4-semialdehyde <=> H+ + Nicotinamide adenine dinucleotide phosphate - reduced + Aspartyl-4-phosphate in the chloroplast. L-Aspartate-4-semialdehyde:NADP+ oxidoreductase (phosphorylating) (EC 1.2.1.11), no gene assigned.

Nicotinate and nicotinamide metabolism,MetaCyc:NAD de novo biosynthesis I
- O2 + L-Aspartate => Hydrogen peroxide + iminoaspartate in the chloroplast. L-aspartate:oxygen oxidoreductase (EC 1.4.3.16), encoded by AO [At5g14760].
- Adenosine triphosphate + Ammonia + Deamino-NAD+ => H+ + NAD+ + Adenosine 5-phosphate + Diphosphate, Pyrophosphate in the chloroplast. deamido-NAD+:ammonia ligase (AMP-forming) (EC 6.3.1.5, 6.3.5.1), no gene assigned. Evidence and GPR from Uniprot or BRENDA

Glyoxylate and dicarboxylate metabolism,
- NAD+ + Formate <=> CO2 + Nicotinamide adenine dinucleotide - reduced in the chloroplast. formate:NAD+ oxidoreductase (EC 1.17.1.9), encoded by FDH [At5g14780].

Nucleotide metabolism,Pyrimidine metabolism,MetaCyc:CMP phosphorylation,MetaCyc:pyrimidine ribonucleotides interconversion
- Adenosine triphosphate + CDP => Adenosine diphosphate + Cytidine triphosphate in the chloroplast. ATP:CDP phosphotransferase (EC 2.7.4.6), encoded by NDPK3 [At4g11010] or AT4G23895 [At4g23895] or AT4G23900 [At4g23900] or NDPK2 [At5g63310].

Glycine, serine and threonine metabolism,MetaCyc:L-serine biosynthesis I
- H2O + O-Phosphoserine => Orthophosphate + L-Serine in the chloroplast. O-phospho-L-serine phosphohydrolase (EC 3.1.3.3), encoded by PSP [At1g18640].

Cysteine and methionine metabolism,Sulfur metabolism,MetaCyc:L-cysteine biosynthesis I,MetaCyc:seleno-amino acid biosynthesis (plants)
- L-Serine + [FA0705] CoA 2:0 [Acetyl coenzyme A] => Coenzyme A + O-Acetyl-L-serine in the chloroplast. acetyl-CoA:L-serine O-acetyltransferase (EC 2.3.1.30), encoded by SERAT2;1 [At1g55920] or SERAT2;2 [At3g13110].

Glycolysis / Gluconeogenesis,MetaCyc:glycolysis I (from glucose 6-phosphate),MetaCyc:glycolysis IV,MetaCyc:Rubisco shunt,MetaCyc:gluconeogenesis I,MetaCyc:glycolysis II (from fructose 6-phosphate)
- 2-Phosphoglycerate <=> H2O + Phosphoenolpyruvate in the chloroplast. 2-phospho-D-glycerate hydro-lyase (phosphoenolpyruvate-forming) (EC 4.2.1.11), encoded by ENO1 [At1g74030].

2-Oxocarboxylic acid metabolism,Phenylalanine, tyrosine and tryptophan biosynthesis,MetaCyc:L-phenylalanine degradation III
- 2-Oxoglutarate + L-Phenylalanine <=> L-Glutamate + Phenylpyruvate in the chloroplast. L-Phenylalanine:2-oxoglutarate aminotransferase (EC 2.6.1.1, 2.6.1.9), encoded by AAT [At2g22250] or ASP5 [At4g31990].

Phenylalanine, tyrosine and tryptophan biosynthesis,MetaCyc:L-tyrosine biosynthesis II
- Nicotinamide adenine dinucleotide phosphate + Arogenate => CO2 + L-Tyrosine + Nicotinamide adenine dinucleotide phosphate - reduced in the chloroplast. L-arogenate:NADP+ oxidoreductase (EC 1.3.1.78), encoded by AT1G15710 [At1g15710] or AT5G34930 [At5g34930].

Glycolysis / Gluconeogenesis,Pentose phosphate pathway,Fructose and mannose metabolism,MetaCyc:glycolysis I (from glucose 6-phosphate),MetaCyc:glycolysis IV,MetaCyc:glycolysis II (from fructose 6-phosphate)
- H+ + Adenosine triphosphate + D-Fructose 6-phosphate => Adenosine diphosphate + Fructose 1,6-bisphosphate in the chloroplast. ATP:D-fructose-6-phosphate 1-phosphotransferase (EC 2.7.1.11), encoded by PFK5 [At2g22480] or PFK4 [At5g61580].

Calvin-Benson cycle,MetaCyc:sucrose biosynthesis I (from photosynthesis),MetaCyc:glycolysis I (from glucose 6-phosphate),MetaCyc:Calvin-Benson-Bassham cycle,MetaCyc:gluconeogenesis I,MetaCyc:glycolysis II (from fructose 6-phosphate)
- H2O + Fructose 1,6-bisphosphate => 2 H+ + Orthophosphate + D-Fructose 6-phosphate in the chloroplast. D-Fructose-1,6-bisphosphate 1-phosphohydrolase (EC 3.1.3.11), encoded by HCEF1 [At3g54050].

glycerophospholipid metabolism,MetaCyc:glycerol-3-phosphate shuttle
- H+ + Dihydroxyacetone phosphate + Nicotinamide adenine dinucleotide - reduced => NAD+ + sn-Glycerol 3-phosphate in the chloroplast. sn-Glycerol-3-phosphate:NAD+ 2-oxidoreductase (EC 1.1.1.8), encoded by GLY1 [At2g40690] or GPDHp [At5g40610].

Glutathione metabolism,MetaCyc:glutathione biosynthesis,MetaCyc:gamma-glutamyl cycle (plant pathway)
- Adenosine triphosphate + L-Glutamate + L-Cysteine => Adenosine diphosphate + Orthophosphate + gamma-L-Glutamyl-L-cysteine in the chloroplast. L-glutamate:L-cysteine gamma-ligase (ADP-forming) (EC 6.3.2.2), encoded by GSH1 [At4g23100].
- Adenosine triphosphate + Glycine + gamma-L-Glutamyl-L-cysteine => 2 H+ + Adenosine diphosphate + Orthophosphate + Glutathione in the chloroplast. gamma-L-glutamyl-L-cysteine:glycine ligase (ADP-forming) (EC 6.3.2.3), encoded by GSH2 [At5g27380]. Imported from aragem model, gpr from Uniprot

Cysteine and methionine metabolism,Sulfur metabolism,MetaCyc:L-cysteine biosynthesis I
- Hydrogen sulfide + O-Acetyl-L-serine => Acetate + L-Cysteine in the chloroplast. O3-acetyl-L-serine:hydrogen-sulfide 2-amino-2-carboxyethyltransferase; (EC 2.5.1.47), encoded by OASB [At2g43750] or CS26 [At3g03630].

MetaCyc:beta-alanine biosynthesis II
- 4 H+ + Adenosine triphosphate + Coenzyme A + Propanoate => Adenosine 5-phosphate + Diphosphate, Pyrophosphate + Propanoyl-CoA in the chloroplast. Propanoate:CoA ligase (AMP-forming) (EC 6.2.1.1), encoded by OPCL1 [At1g20510] or ACS [At5g36880].

Propanoate metabolism
- 2 H+ + Adenosine triphosphate + Propanoate <=> Diphosphate, Pyrophosphate + Propionyladenylate in the chloroplast. ATP:propanoate adenylyltransferase (EC 6.2.1.1), encoded by OPCL1 [At1g20510] or ACS [At5g36880].
- 2 H+ + Coenzyme A + Propionyladenylate <=> Adenosine 5-phosphate + Propanoyl-CoA in the chloroplast. Propionyladenylate:CoA propionyltransferase (EC 6.2.1.1), encoded by OPCL1 [At1g20510] or ACS [At5g36880].

Glycolysis / Gluconeogenesis,Galactose metabolism
- 2 H+ + Glucose 1-phosphate <=> alpha-D-Glucose 6-phosphate in the chloroplast. alpha-D-Glucose 1-phosphate 1,6-phosphomutase (EC 5.4.2.2), encoded by PGM [At5g51820].

Phenylalanine, tyrosine and tryptophan biosynthesis
- Ammonia + Chorismate <=> H2O + H+ + Pyruvate + Anthranilate in the chloroplast. chorismate pyruvate-lyase (amino-accepting; anthranilate-forming) (EC 4.1.3.27), encoded by AT1G24807 [At1g24807] or AT1G24909 [At1g24909] or AT1G24909 [At1g24909] or AT1G24909 [At1g24909] or ASB1 [At1g25220] or ASA2 [At2g29690] or AT3G55870 [At3g55870] or ASA1 [At5g05730] or AT5G57890 [At5g57890].

Valine, leucine and isoleucine biosynthesis,Glycine, serine and threonine metabolism,
- L-Threonine => Ammonia + 2-Oxobutanoate in the chloroplast. L-threonine ammonia-lyase (2-oxobutanoate-forming) (EC 4.3.1.19), encoded by OMR1 [At3g10050].

Calvin-Benson cycle,Glycolysis / Gluconeogenesis,Fructose and mannose metabolism,Inositol phosphate metabolism,MetaCyc:glycolysis I (from glucose 6-phosphate),MetaCyc:Calvin-Benson-Bassham cycle,MetaCyc:glycolysis IV,MetaCyc:gluconeogenesis I,MetaCyc:glycolysis II (from fructose 6-phosphate)
- D-Glyceraldehyde 3-phosphate <=> Dihydroxyacetone phosphate in the chloroplast. D-glyceraldehyde-3-phosphate aldose-ketose-isomerase (EC 5.3.1.1), encoded by TIM [At2g21170].

Calvin-Benson cycle,MetaCyc:sucrose biosynthesis I (from photosynthesis),MetaCyc:glycolysis I (from glucose 6-phosphate),MetaCyc:glycolysis IV,MetaCyc:gluconeogenesis I,MetaCyc:glycolysis II (from fructose 6-phosphate)
- Orthophosphate + D-Glyceraldehyde 3-phosphate + NAD+ <=> H+ + Nicotinamide adenine dinucleotide - reduced + 3-Phospho-D-glyceroyl phosphate in the chloroplast. D-glyceraldehyde-3-phosphate:NAD+ oxidoreductase (phosphorylating) (EC 1.2.1.12, 1.2.1.59), encoded by GAPCP-2 [At1g16300] or GAPCP-1 [At1g79530].

Calvin-Benson cycle,MetaCyc:Calvin-Benson-Bassham cycle,MetaCyc:Rubisco shunt,MetaCyc:pentose phosphate pathway (non-oxidative branch) I,Pentose phosphate pathway
- D-Glyceraldehyde 3-phosphate + D-Fructose 6-phosphate <=> 2 H+ + Xylulose 5-phosphate + Erythrose 4-phosphate in the chloroplast. D-Fructose 6-phosphate:D-glyceraldehyde-3-phosphate glycolaldehyde transferase (EC 2.2.1.1), encoded by AT2G45290 [At2g45290] or AT3G60750 [At3g60750].

Calvin-Benson cycle,MetaCyc:sucrose biosynthesis I (from photosynthesis),MetaCyc:glycolysis I (from glucose 6-phosphate),MetaCyc:Calvin-Benson-Bassham cycle,MetaCyc:glycolysis IV,MetaCyc:gluconeogenesis I,MetaCyc:glycolysis II (from fructose 6-phosphate)
- Fructose 1,6-bisphosphate <=> 4 H+ + D-Glyceraldehyde 3-phosphate + Dihydroxyacetone phosphate in the chloroplast. D-fructose-1,6-bisphosphate D-glyceraldehyde-3-phosphate-lyase (glycerone-phosphate-forming) (EC 4.1.2.13), encoded by PDE345 [At2g01140] or FBA1 [At2g21330] or FBA2 [At4g38970].
- Adenosine triphosphate + (R)-3-phosphoglycerate <=> Adenosine diphosphate + 3-Phospho-D-glyceroyl phosphate in the chloroplast. ATP:3-phospho-D-glycerate 1-phosphotransferase (EC 2.7.2.3), encoded by AT1G56190 [At1g56190] or PGK [At1g79550] or PGK1 [At3g12780].

Alanine, aspartate and glutamate metabolism,Purine metabolism,MetaCyc:5-aminoimidazole ribonucleotide biosynthesis I
- L-Glutamate + Diphosphate, Pyrophosphate + 5-phospho-beta-D-ribosylaminium <=> H2O + 5-Phosphoribosyl 1-pyrophosphate + L-Glutamine in the chloroplast. 5-phosphoribosylamine:diphosphate phospho-alpha-D-ribosyltransferase (glutamate-amidating) (EC 2.4.2.14), encoded by ASE1 [At2g16570] or ASE2 [At4g34740] or ASE3 [At4g38880].

Alanine, aspartate and glutamate metabolism,Purine metabolism,Nucleotide metabolism,MetaCyc:adenosine ribonucleotides de novo biosynthesis
- adenylo-succinate => Adenosine 5-phosphate + Fumarate in the chloroplast. N6-(1,2-dicarboxyethyl)AMP AMP-lyase (fumarate-forming) (EC 4.3.2.2), encoded by AT1G36280 [At1g36280] or AT4G18440 [At4g18440].

Alanine, aspartate and glutamate metabolism,Arginine and proline metabolism,MetaCyc:L-arginine biosynthesis II (acetyl cycle),MetaCyc:urea cycle,MetaCyc:L-arginine biosynthesis I (via L-ornithine)
- Adenosine triphosphate + L-Aspartate + L-Citrulline => Adenosine 5-phosphate + Diphosphate, Pyrophosphate + N-(L-Arginino)succinate in the chloroplast. L-Citrulline:L-aspartate ligase (AMP-forming) (EC 6.3.4.5), encoded by AT4G24830 [At4g24830].
- N-(L-Arginino)succinate <=> 2 H+ + L-Arginine + Fumarate in the chloroplast. 2-(Nomega-L-arginino)succinate arginine-lyase (fumarate-forming) (EC 4.3.2.1), encoded by AT5G10920 [At5g10920].

Valine, leucine and isoleucine biosynthesis,2-Oxocarboxylic acid metabolism,Valine, leucine and isoleucine degradation,Glucosinolate biosynthesis,MetaCyc:L-leucine degradation I,MetaCyc:L-leucine biosynthesis
- 2-Oxoglutarate + L-Leucine <=> L-Glutamate + 4-Methyl-2-oxopentanoate in the chloroplast. L-Leucine:2-oxoglutarate aminotransferase (EC 2.6.1.42), encoded by BCAT3 [At3g49680] or ATBCAT-5 [At5g65780].

terpenoid backbone biosynthesis,MetaCyc:methylerythritol phosphate pathway I,MetaCyc:methylerythritol phosphate pathway II,MetaCyc:mevalonate pathway I (eukaryotes and bacteria)
- [PR0101] Isopentenyl_diphosphate <=> Dimethylallyl_diphosphate in the chloroplast. isopentenyl-diphosphate Delta3-Delta2-isomerase (EC 5.3.3.2), encoded by IPP2 [At3g02780] or IPP1 [At5g16440].

Purine metabolism,Nucleotide metabolism,MetaCyc:adenosine deoxyribonucleotides de novo biosynthesis I,MetaCyc:purine deoxyribonucleosides salvage
- Adenosine triphosphate + dADP => Adenosine diphosphate + dATP in the chloroplast. ATP:dADP phosphotransferase (EC 2.7.4.6), encoded by NDPK3 [At4g11010] or AT4G23895 [At4g23895] or AT4G23900 [At4g23900] or NDPK2 [At5g63310].

Lightreactions,MetaCyc:photosynthesis light reactions I (plastocyanin)
- H+ + 2 Reduced ferredoxin + Nicotinamide adenine dinucleotide phosphate <=> 2 Oxidized ferredoxin + Nicotinamide adenine dinucleotide phosphate - reduced in the chloroplast. Ferredoxin:NADP+ oxidoreductase (EC 1.18.1.2), encoded by FNR2 [At1g20020] or FNR1 [At5g66190].

Valine, leucine and isoleucine biosynthesis,Pyruvate metabolism,2-Oxocarboxylic acid metabolism,MetaCyc:L-leucine biosynthesis
- H2O + [FA0705] CoA 2:0 [Acetyl coenzyme A] + 3-Methyl-2-oxobutanoate => H+ + Coenzyme A + alpha-Isopropylmalate in the chloroplast. acetyl-CoA:3-methyl-2-oxobutanoate C-acetyltransferase (thioester-hydrolysing, carboxymethyl-forming); (EC 2.3.3.13), encoded by MAML-4 [At1g18500] or IMS1 [At1g74040] or MAM1 [At5g23010] or IMS2 [At5g23020].

Valine, leucine and isoleucine biosynthesis,Pantothenate and CoA biosynthesis,2-Oxocarboxylic acid metabolism,Valine, leucine and isoleucine degradation,Glucosinolate biosynthesis,MetaCyc:L-valine biosynthesis,MetaCyc:L-valine degradation I
- 2-Oxoglutarate + L-Valine <=> L-Glutamate + 3-Methyl-2-oxobutanoate in the chloroplast. L-Valine:2-oxoglutarate aminotransferase (EC 2.6.1.42), encoded by BCAT3 [At3g49680] or ATBCAT-5 [At5g65780].

Cysteine and methionine metabolism,MetaCyc:homocysteine and cysteine interconversion
- L-Cysteine + O-Succinyl-L-homoserine <=> Cystathionine + Succinate in the chloroplast. O-succinyl-L-homoserine succinate-lyase (adding cysteine) (EC 2.5.1.48), no gene assigned. Imported from aragem model, gpr from Uniprot
- H2O + Cystathionine => Pyruvate + Ammonia + L-Homocysteine in the chloroplast. L-cystathionine L-homocysteine-lyase (deaminating; pyruvate-forming) (EC 4.4.1.13), encoded by CBL [At3g57050].

2-Oxocarboxylic acid metabolism
- Citrate <=> Isocitrate in the chloroplast. citrate hydroxymutase (EC 4.2.1.3), encoded by ACO3 [At2g05710] or ACO2 [At4g26970] or ACO1 [At4g35830].
- 2 H+ + Nicotinamide adenine dinucleotide phosphate + Isocitrate <=> Nicotinamide adenine dinucleotide phosphate - reduced + Oxalosuccinate in the chloroplast. Isocitrate:NADP+ oxidoreductase (EC 1.1.1.42), encoded by AT5G14590 [At5g14590].

Phenylalanine, tyrosine and tryptophan biosynthesis,MetaCyc:L-phenylalanine biosynthesis III (cytosolic, plants)
- H+ + Prephenate <=> H2O + CO2 + Phenylpyruvate in the chloroplast. prephenate hydro-lyase (decarboxylating; phenylpyruvate-forming) (EC 4.2.1.91, 4.2.1.51), encoded by ADT6 [At1g08250] or ADT1 [At1g11790] or PD1 [At2g27820] or ADT2 [At3g07630] or ADT4 [At3g44720] or ADT5 [At5g22630].

Nitrogen metabolism,MetaCyc:L-citrulline degradation
- Adenosine triphosphate + Carbamate <=> H+ + Adenosine diphosphate + Carbamoyl phosphate in the chloroplast. ATP:carbamate phosphotransferase (EC 6.3.5.5), encoded by CARB [At1g29900] or CARA [At3g27740].

Alanine, aspartate and glutamate metabolism,Pyrimidine metabolism,MetaCyc:UMP biosynthesis I
- L-Aspartate + Carbamoyl phosphate => H+ + Orthophosphate + N-Carbamoyl-L-aspartate in the chloroplast. carbamoyl-phosphate:L-aspartate carbamoyltransferase (EC 2.1.3.2), encoded by PYRB [At3g20330].

Arginine and proline metabolism,MetaCyc:L-citrulline biosynthesis,MetaCyc:L-citrulline degradation,MetaCyc:urea cycle,MetaCyc:L-arginine biosynthesis II (acetyl cycle),MetaCyc:ornithine-citrulline shuttle,MetaCyc:L-arginine biosynthesis I (via L-ornithine)
- L-Ornithine + Carbamoyl phosphate <=> Orthophosphate + L-Citrulline in the chloroplast. Carbamoyl-phosphate:L-ornithine carbamoyltransferase (EC 2.1.3.3), encoded by OTC [At1g75330].

Glycine, serine and threonine metabolism,MetaCyc:L-threonine biosynthesis
- H2O + O-Phosphohomoserine => Orthophosphate + L-Threonine in the chloroplast. O-phospho-L-homoserine phosphate-lyase (adding water;L-threonine-forming) (EC 4.2.3.1), encoded by AT1G72810 [At1g72810] or MTO2 [At4g29840].

Glycine, serine and threonine metabolism,Cysteine and methionine metabolism,MetaCyc:L-serine biosynthesis I
- (R)-3-phosphoglycerate + NAD+ <=> H+ + Nicotinamide adenine dinucleotide - reduced + 3-Phosphohydroxypyruvate in the chloroplast. 3-Phospho-D-glycerate:NAD+ 2-oxidoreductase (EC 1.1.1.95), encoded by PGDH [At1g17745] or AT3G19480 [At3g19480] or EDA9 [At4g34200].
- 2-Oxoglutarate + O-Phosphoserine <=> L-Glutamate + 3-Phosphohydroxypyruvate in the chloroplast. 3-Phosphoserine:2-oxoglutarate aminotransferase (EC 2.6.1.52), encoded by AT2G17630 [At2g17630] or PSAT [At4g35630].